Pantothenate and CoA biosynthesis - Lactobacillus helveticus DPC 4571
KEGG pathway lhe00770
Organism: Lactobacillus helveticus DPC 4571 (Prokaryotes > Bacteria > Bacilli > Lactobacillus)
The steps and any description are KEGG's general ones. This genome's genes are matched to them by orthology.
Class: Metabolism > Metabolism of cofactors and vitamins

## Coenzyme A biosynthesis, pantothenate => CoA (module M00120, complete in this genome)
Step 1: Pantothenate => D-4'-Phosphopantothenate. ATP + Pantothenate <=> ADP + D-4'-Phosphopantothenate (R03018, EC 2.7.1.33). Catalysed by type I pantothenate kinase: lhv_1766.
Step 2: D-4'-Phosphopantothenate => (R)-4'-Phosphopantothenoyl-L-cysteine. CTP + D-4'-Phosphopantothenate + L-Cysteine <=> CMP + Diphosphate + (R)-4'-Phosphopantothenoyl-L-cysteine (R04231, EC 6.3.2.5). Catalysed by phosphopantothenoylcysteine decarboxylase / phosphopantothenate---cysteine ligase: lhv_1017.
Step 3: (R)-4'-Phosphopantothenoyl-L-cysteine => Pantetheine 4'-phosphate. (R)-4'-Phosphopantothenoyl-L-cysteine <=> Pantetheine 4'-phosphate + CO2 (R03269, EC 4.1.1.36). Catalysed by phosphopantothenoylcysteine decarboxylase / phosphopantothenate---cysteine ligase: lhv_1017.
Step 4: Pantetheine 4'-phosphate <=> Dephospho-CoA. ATP + Pantetheine 4'-phosphate <=> Diphosphate + Dephospho-CoA (R03035, EC 2.7.7.3). Catalysed by pantetheine-phosphate adenylyltransferase: lhv_0886.
Step 5: Dephospho-CoA => CoA. ATP + Dephospho-CoA <=> ADP + CoA (R00130, EC 2.7.1.24). Catalysed by dephospho-CoA kinase: lhv_1615.

## Further reactions
2-Dehydropantoate <=> (R)-Pantoate. (R)-Pantoate + NADP+ <=> 2-Dehydropantoate + NADPH + H+ (R02472, EC 1.1.1.169). Catalysed by 2-dehydropantoate 2-reductase: lhv_0566.
L-Valine <=> 3-Methyl-2-oxobutanoic acid. L-Valine + 2-Oxoglutarate <=> 3-Methyl-2-oxobutanoic acid + L-Glutamate (R01214, EC 2.6.1.42). Catalysed by branched-chain amino acid aminotransferase: lhv_1426.
CoA + Apo-[acyl-carrier protein] => Acyl-carrier protein + Adenosine 3',5'-bisphosphate. CoA + Apo-[acyl-carrier protein] <=> Adenosine 3',5'-bisphosphate + Acyl-carrier protein (R01625, EC 2.7.8.7). Catalysed by holo-[acyl-carrier protein] synthase: lhv_0284.
Pantetheine => Pantetheine 4'-phosphate. ATP + Pantetheine <=> ADP + Pantetheine 4'-phosphate (R02971, EC 2.7.1.33). Catalysed by type I pantothenate kinase: lhv_1766.
N-((R)-Pantothenoyl)-L-cysteine => (R)-4'-Phosphopantothenoyl-L-cysteine. ATP + N-((R)-Pantothenoyl)-L-cysteine <=> ADP + (R)-4'-Phosphopantothenoyl-L-cysteine (R04391, EC 2.7.1.33). Catalysed by type I pantothenate kinase: lhv_1766.

## Modules complete in this genome
Coenzyme A biosynthesis, pantothenate => CoA (M00120)
